Pathway: Metabolic pathways - Bombus pyrosoma (part 3 of 9)
KEGG pathway bpyo01100
Organism: Bombus pyrosoma (Eukaryotes > Animals > Insects > Hymenoptera)
The steps and any description are KEGG's general ones. This genome's genes are matched to them by orthology.

Pyrimidine ribonucleotide biosynthesis, UMP => UDP/UTP,CDP/CTP (module M00052, complete in this genome):
Step 4: CTP <=> CDP. ATP + CDP <=> ADP + CTP (R00570, EC 2.7.4.6). Catalysed by nucleoside-diphosphate kinase: 122565663, awd, nmdyn-D7.

C1-unit interconversion, eukaryotes (module M00141, complete in this genome):
Step 1: Tetrahydrofolate <=> 5,10-Methylenetetrahydrofolate. 5,10-Methylenetetrahydrofolate + Glycine + H2O <=> Tetrahydrofolate + L-Serine (R00945, EC 2.1.2.1). Catalysed by glycine hydroxymethyltransferase: Shmt (122572340).
Step 2: 5,10-Methylenetetrahydrofolate <=> 5,10-Methenyltetrahydrofolate. 5,10-Methylenetetrahydrofolate + NADP+ <=> 5,10-Methenyltetrahydrofolate + NADPH (R01220, EC 1.5.1.5). Catalysed by methylenetetrahydrofolate dehydrogenase (NADP+) / methenyltetrahydrofolate cyclohydrolase / formyltetrahydrofolate synthetase: pug (122567628). Alternatively: 5,10-Methylenetetrahydrofolate + NAD+ <=> 5,10-Methenyltetrahydrofolate + NADH (R01218, EC 1.5.1.15). Catalysed by methylenetetrahydrofolate dehydrogenase(NAD+) / 5,10-methenyltetrahydrofolate cyclohydrolase: Nmdmc (122573202).
Step 3: 5,10-Methenyltetrahydrofolate <=> 10-Formyltetrahydrofolate. 5,10-Methenyltetrahydrofolate + H2O <=> 10-Formyltetrahydrofolate + H+ (R01655, EC 3.5.4.9). Catalysed by methylenetetrahydrofolate dehydrogenase (NADP+) / methenyltetrahydrofolate cyclohydrolase / formyltetrahydrofolate synthetase: pug; methylenetetrahydrofolate dehydrogenase(NAD+) / 5,10-methenyltetrahydrofolate cyclohydrolase: Nmdmc.
Step 4: 10-Formyltetrahydrofolate <=> Tetrahydrofolate. Tetrahydrofolate + Formate + ATP <=> ADP + Orthophosphate + 10-Formyltetrahydrofolate (R00943, EC 6.3.4.3). Catalysed by methylenetetrahydrofolate dehydrogenase (NADP+) / methenyltetrahydrofolate cyclohydrolase / formyltetrahydrofolate synthetase: pug.

Tyrosine degradation, tyrosine => homogentisate (module M00044, complete in this genome):
Step 1: L-Tyrosine <=> 3-(4-Hydroxyphenyl)pyruvate. L-Tyrosine + 2-Oxoglutarate <=> 3-(4-Hydroxyphenyl)pyruvate + L-Glutamate (R00734, EC 2.6.1.1, 2.6.1.5). Catalysed by tyrosine aminotransferase: Tat (122573292); aspartate aminotransferase, cytoplasmic: Got1 (122575978); aspartate aminotransferase, mitochondrial: Got2 (122577942).
Step 2: 3-(4-Hydroxyphenyl)pyruvate <=> Homogentisate. 3-(4-Hydroxyphenyl)pyruvate + Oxygen <=> Homogentisate + CO2 (R02521, EC 1.13.11.27). Catalysed by 4-hydroxyphenylpyruvate dioxygenase: Hpd (122566084).
Step 3: Homogentisate <=> 4-Maleylacetoacetate. Homogentisate + Oxygen <=> 4-Maleylacetoacetate (R02519, EC 1.13.11.5). Catalysed by homogentisate 1,2-dioxygenase: hgo (122566209).
Step 4: 4-Maleylacetoacetate <=> 4-Fumarylacetoacetate (R03181, EC 5.2.1.2). Catalysed by maleylacetoacetate isomerase: 122567751.
Step 5: 4-Fumarylacetoacetate <=> Acetoacetate + Fumarate. Acetoacetate + Fumarate <=> 4-Fumarylacetoacetate + H2O (R01364, EC 3.7.1.2). Catalysed by fumarylacetoacetase: Faa (122574038).

Coenzyme A biosynthesis, pantothenate => CoA (module M00120, complete in this genome):
Step 1: Pantothenate <=> D-4'-Phosphopantothenate. ATP + Pantothenate <=> ADP + D-4'-Phosphopantothenate (R03018, EC 2.7.1.33). Catalysed by type II pantothenate kinase: fbl (122575421).
Step 2: D-4'-Phosphopantothenate <=> (R)-4'-Phosphopantothenoyl-L-cysteine. ATP + D-4'-Phosphopantothenate + L-Cysteine <=> AMP + Diphosphate + (R)-4'-Phosphopantothenoyl-L-cysteine (R04230, EC 6.3.2.51). Catalysed by phosphopantothenate---cysteine ligase (ATP): Ppcs (122566620).
Step 3: (R)-4'-Phosphopantothenoyl-L-cysteine <=> Pantetheine 4'-phosphate. (R)-4'-Phosphopantothenoyl-L-cysteine <=> Pantetheine 4'-phosphate + CO2 (R03269, EC 4.1.1.36). Catalysed by phosphopantothenoylcysteine decarboxylase: Ppcdc (122570962).
Step 4: Pantetheine 4'-phosphate <=> Dephospho-CoA. ATP + Pantetheine 4'-phosphate <=> Diphosphate + Dephospho-CoA (R03035, EC 2.7.7.3). Catalysed by phosphopantetheine adenylyltransferase / dephospho-CoA kinase: Ppat-Dpck (122569387).
Step 5: Dephospho-CoA <=> CoA. ATP + Dephospho-CoA <=> ADP + CoA (R00130, EC 2.7.1.24). Catalysed by phosphopantetheine adenylyltransferase / dephospho-CoA kinase: Ppat-Dpck.

Sphingosine biosynthesis (module M00099, complete in this genome):
Step 1: Palmitoyl-CoA <=> 3-Dehydrosphinganine. Palmitoyl-CoA + L-Serine <=> 3-Dehydrosphinganine + CoA + CO2 (R01281, EC 2.3.1.50). Catalysed by serine palmitoyltransferase: lace (122571016), Spt-I (122571450).
Step 2: 3-Dehydrosphinganine <=> Sphinganine. Sphinganine + NADP+ <=> 3-Dehydrosphinganine + NADPH + H+ (R02978, EC 1.1.1.102). Catalysed by 3-dehydrosphinganine reductase: Kdsr (122568069).
Step 3: Sphinganine <=> Dihydroceramide. Acyl-CoA + Sphinganine <=> CoA + Dihydroceramide (R06517, EC 2.3.1.291). Catalysed by sphingoid base N-palmitoyltransferase: schlank (122572179).
Step 4: Dihydroceramide <=> N-Acylsphingosine. Dihydroceramide + 2 Ferrocytochrome b5 + Oxygen + 2 H+ <=> N-Acylsphingosine + 2 Ferricytochrome b5 + 2 H2O (R06519, EC 1.14.19.17). Catalysed by sphingolipid 4-desaturase/C4-monooxygenase: ifc (122577208).
Step 5: N-Acylsphingosine <=> Sphingosine. N-Acylsphingosine + H2O <=> Fatty acid + Sphingosine (R01494, EC 3.5.1.23). Catalysed by alkaline ceramidase: bwa (122567339); neutral ceramidase: CDase (122570409).

N-glycan precursor trimming (module M00073, complete in this genome):
Step 1: (Glc)3 (GlcNAc)2 (Man)9 (Asn)1 <=> (Glc)2 (GlcNAc)2 (Man)9 (Asn)1. H2O + G00009 <=> beta-D-Glucose + G00171 (R05979, EC 3.2.1.106). Catalysed by mannosyl-oligosaccharide glucosidase: GCS1 (122575624).
Step 2: (Glc)2 (GlcNAc)2 (Man)9 (Asn)1 <=> (Glc)1 (GlcNAc)2 (Man)9 (Asn)1. H2O + G00171 <=> D-Glucose + G00010 (R05980, EC 3.2.1.207). Catalysed by mannosyl-oligosaccharide alpha-1,3-glucosidase: GCS2alpha (122569194).
Step 3: (Glc)1 (GlcNAc)2 (Man)9 (Asn)1 <=> (GlcNAc)2 (Man)9 (Asn)1. H2O + G00010 <=> D-Glucose + G00011 (R05981, EC 3.2.1.207). Catalysed by mannosyl-oligosaccharide alpha-1,3-glucosidase: GCS2alpha.
Step 4: (GlcNAc)2 (Man)9 (Asn)1 <=> (GlcNAc)2 (Man)8 (Asn)1. H2O + G00011 <=> D-Mannose + G10694 (R06722, EC 3.2.1.209). Catalysed by endoplasmic reticulum Man9GlcNAc2 1,2-alpha-mannosidase: alpha-Man-Ib (122575283).
Step 5: (GlcNAc)2 (Man)8 (Asn)1 <=> (GlcNAc)2 (Man)5 (Asn)1. G10694 + 3 H2O <=> G00012 + 3 D-Mannose (R12479, EC 3.2.1.113). Catalysed by mannosyl-oligosaccharide alpha-1,2-mannosidase: alpha-Man-Ia (122566840).

Molybdenum cofactor biosynthesis, GTP => molybdenum cofactor (module M00880, complete in this genome):
Step 1: GTP <=> (8S)-3',8-Cyclo-7,8-dihydroguanosine 5'-triphosphate. GTP + S-Adenosyl-L-methionine + Reduced acceptor <=> (8S)-3',8-Cyclo-7,8-dihydroguanosine 5'-triphosphate + 5'-Deoxyadenosine + L-Methionine + Acceptor (R09394, EC 4.1.99.22). Catalysed by GTP 3',8-cyclase / cyclic pyranopterin monophosphate synthase: Mocs1 (122577859).
Step 2: (8S)-3',8-Cyclo-7,8-dihydroguanosine 5'-triphosphate <=> Precursor Z. (8S)-3',8-Cyclo-7,8-dihydroguanosine 5'-triphosphate + H2O <=> Precursor Z + Diphosphate (R11372, EC 4.6.1.17). Catalysed by GTP 3',8-cyclase / cyclic pyranopterin monophosphate synthase: Mocs1.
Step 3: Precursor Z <=> Molybdopterin. Precursor Z + 2 Thiocarboxy-[sulfur-carrier protein] <=> Molybdopterin + 2 Sulfur-carrier protein (R09395, EC 2.8.1.12). Catalysed by molybdopterin synthase catalytic subunit: Mocs2B (122567749).
Step 4: Molybdopterin <=> Adenylated molybdopterin. ATP + Molybdopterin <=> Diphosphate + Adenylated molybdopterin (R09726, EC 2.7.7.75). Catalysed by gephyrin: cin (122577824).
Step 5: Adenylated molybdopterin <=> Molybdoenzyme molybdenum cofactor. Adenylated molybdopterin + Molybdate <=> Molybdoenzyme molybdenum cofactor + AMP + H2O (R09735, EC 2.10.1.1). Catalysed by gephyrin: cin.

Methionine degradation (module M00035, complete in this genome):
Step 1: L-Methionine <=> S-Adenosyl-L-methionine. Orthophosphate + Diphosphate + S-Adenosyl-L-methionine <=> ATP + L-Methionine + H2O (R00177, EC 2.5.1.6). Catalysed by S-adenosylmethionine synthetase: Sam-S (122572240).
Step 2: S-Adenosyl-L-methionine <=> S-Adenosyl-L-homocysteine. S-Adenosyl-L-methionine + DNA cytosine <=> S-Adenosyl-L-homocysteine + 5-Methylcytosine in DNA (R04858, EC 2.1.1.37). Catalysed by DNA (cytosine-5)-methyltransferase 1: 122572096, Dnmt1a (122577991).
Step 3: S-Adenosyl-L-homocysteine <=> L-Homocysteine. S-Adenosyl-L-homocysteine + H2O <=> Adenosine + L-Homocysteine (R00192, EC 3.13.2.1). Catalysed by adenosylhomocysteinase: 122570142, Ahcy (122573186).
Step 4: L-Serine + L-Homocysteine <=> L-Cystathionine. L-Serine + L-Homocysteine <=> L-Cystathionine + H2O (R01290, EC 4.2.1.22). Catalysed by cystathionine beta-synthase: Cbs (122574643).

Adenine ribonucleotide biosynthesis, IMP => ADP,ATP (module M00049, complete in this genome):
Step 1: IMP <=> N6-(1,2-Dicarboxyethyl)-AMP. GTP + IMP + L-Aspartate <=> GDP + Orthophosphate + N6-(1,2-Dicarboxyethyl)-AMP (R01135, EC 6.3.4.4). Catalysed by adenylosuccinate synthase: Adss (122575125).
Step 2: N6-(1,2-Dicarboxyethyl)-AMP <=> AMP. N6-(1,2-Dicarboxyethyl)-AMP <=> Fumarate + AMP (R01083, EC 4.3.2.2). Catalysed by adenylosuccinate lyase: Adsl.
Step 3: AMP => ADP. ATP + AMP <=> 2 ADP (R00127, EC 2.7.4.3). Catalysed by adenylate kinase: 122568294, Ak1 (122569681), Ak2 (122570885), 122577936; adenylate kinase: Ak6 (122571365). Alternatively: Nucleoside triphosphate + AMP <=> NDP + ADP (R00333, EC 2.7.4.10). Catalysed by nucleoside-triphosphate--adenylate kinase: Ak3 (122573096).
Step 4: ADP <=> ATP. ATP + NDP <=> ADP + Nucleoside triphosphate (R00331, EC 2.7.4.6). Catalysed by nucleoside-diphosphate kinase: 122565663, awd, nmdyn-D7.

Inositol phosphate metabolism, PI=> PIP2 => Ins(1,4,5)P3 => Ins(1,3,4,5)P4 (module M00130, complete in this genome):
Step 1: 1-Phosphatidyl-D-myo-inositol <=> 1-Phosphatidyl-1D-myo-inositol 4-phosphate. ATP + 1-Phosphatidyl-D-myo-inositol <=> ADP + 1-Phosphatidyl-1D-myo-inositol 4-phosphate (R03361, EC 2.7.1.67). Catalysed by phosphatidylinositol 4-kinase A: Pi4KIIIalpha (122570094); phosphatidylinositol 4-kinase type 2: Pi4KIIalpha (122576025); phosphatidylinositol 4-kinase B: fwd (122573849).
Step 2: 1-Phosphatidyl-1D-myo-inositol 4-phosphate <=> 1-Phosphatidyl-D-myo-inositol 4,5-bisphosphate. ATP + 1-Phosphatidyl-1D-myo-inositol 4-phosphate <=> ADP + 1-Phosphatidyl-D-myo-inositol 4,5-bisphosphate (R03469, EC 2.7.1.68). Catalysed by 1-phosphatidylinositol-4-phosphate 5-kinase: PIP5K59B (122570868).
Step 3: 1-Phosphatidyl-D-myo-inositol 4,5-bisphosphate <=> D-myo-Inositol 1,4,5-trisphosphate. 1-Phosphatidyl-D-myo-inositol 4,5-bisphosphate + H2O <=> D-myo-Inositol 1,4,5-trisphosphate + 1,2-Diacyl-sn-glycerol (R03435, EC 3.1.4.11). Catalysed by phosphatidylinositol phospholipase C, gamma-1: sl (122574589); phosphatidylinositol phospholipase C, beta: Plc21C (122567076), 122571022, 122577680; phosphatidylinositol phospholipase C, epsilon: 122567143.
Step 4: D-myo-Inositol 1,4,5-trisphosphate <=> 1D-myo-Inositol 1,3,4,5-tetrakisphosphate. ATP + D-myo-Inositol 1,4,5-trisphosphate <=> ADP + 1D-myo-Inositol 1,3,4,5-tetrakisphosphate (R03433, EC 2.7.1.127). Catalysed by 1D-myo-inositol-triphosphate 3-kinase: IP3K2 (122572484), IP3K1 (122578001).

Inositol phosphate metabolism, Ins(1,3,4,5)P4 => Ins(1,3,4)P3 => myo-inositol (module M00131, complete in this genome):
Step 1: 1D-myo-Inositol 1,3,4,5-tetrakisphosphate <=> 1D-myo-Inositol 1,3,4-trisphosphate. 1D-myo-Inositol 1,3,4,5-tetrakisphosphate + H2O <=> 1D-myo-Inositol 1,3,4-trisphosphate + Orthophosphate (R03430, EC 3.1.3.56). Catalysed by inositol polyphosphate 5-phosphatase INPP5A: 5PtaseI (122575710); inositol polyphosphate 5-phosphatase INPP5J/K: 122565577.
Step 2: 1D-myo-Inositol 1,3,4-trisphosphate <=> D-myo-Inositol 3,4-bisphosphate. 1D-myo-Inositol 1,3,4-trisphosphate + H2O <=> D-myo-Inositol 3,4-bisphosphate + Orthophosphate (R03427, EC 3.1.3.57). Catalysed by inositol polyphosphate 1-phosphatase: Ipp (122572536).
Step 3: D-myo-Inositol 3,4-bisphosphate <=> 1D-myo-Inositol 3-phosphate. D-myo-Inositol 3,4-bisphosphate + H2O <=> 1D-myo-Inositol 3-phosphate + Orthophosphate (R04372, EC 3.1.3.66). Catalysed by inositol polyphosphate-4-phosphatase: 122569480.
Step 4: 1D-myo-Inositol 3-phosphate <=> myo-Inositol. 1D-myo-Inositol 3-phosphate + H2O <=> myo-Inositol + Orthophosphate (R01187, EC 3.1.3.25). Catalysed by myo-inositol-1(or 4)-monophosphatase: 122569352, 122570271, 122570546, 122570547.

Glycosaminoglycan biosynthesis, linkage tetrasaccharide (module M00057, complete in this genome):
Step 1: [Protein]-L-serine <=> (Xyl)1 (Ser)1. UDP-D-xylose + [Protein]-L-serine <=> UDP + G00154 (R05925, EC 2.4.2.26). Catalysed by protein xylosyltransferase: oxt (122574942).
Step 2: (Xyl)1 (Ser)1 <=> (Gal)1 (Xyl)1 (Ser)1. UDP-D-galactose + G00154 <=> UDP + G00155 (R05926, EC 2.4.1.133). Catalysed by xylosylprotein 4-beta-galactosyltransferase: beta4GalT7 (122570179).
Step 3: (Gal)1 (Xyl)1 (Ser)1 <=> (Gal)2 (Xyl)1 (Ser)1. UDP-D-galactose + G00155 <=> UDP + G00156 (R05927, EC 2.4.1.134). Catalysed by galactosylxylosylprotein 3-beta-galactosyltransferase: beta3GalTII (122576443).
Step 4: (Gal)2 (Xyl)1 (Ser)1 <=> (Gal)2 (GlcA)1 (Xyl)1 (Ser)1. UDP-D-glucuronate + G00156 <=> UDP + G00157 (R05928, EC 2.4.1.135). Catalysed by galactosylgalactosylxylosylprotein 3-beta-glucuronosyltransferase 3: GlcAT-I (122571587).

Glycine cleavage system (module M00621, complete in this genome):
Step 1: Glycine + Lipoylprotein <=> [Protein]-S8-aminomethyldihydrolipoyllysine + CO2 (R03425, EC 1.4.4.2). Catalysed by glycine cleavage system P protein (glycine dehydrogenase): 122576243.
Step 2: [Protein]-S8-aminomethyldihydrolipoyllysine + Tetrahydrofolate <=> Dihydrolipoylprotein + 5,10-Methylenetetrahydrofolate + Ammonia (R04125, EC 2.1.2.10). Catalysed by glycine cleavage system T protein (aminomethyltransferase): 122575224.
Step 3: Dihydrolipoylprotein <=> Lipoylprotein. Dihydrolipoylprotein + NAD+ <=> Lipoylprotein + NADH + H+ (R03815, EC 1.8.1.4). Catalysed by dihydrolipoyl dehydrogenase: 122573854.
Step 4: From the substrate of step 2: Glycine + Tetrahydrofolate <=> Ammonia + 5,10-Methylenetetrahydrofolate. Glycine + Tetrahydrofolate + NAD+ <=> 5,10-Methylenetetrahydrofolate + Ammonia + CO2 + NADH + H+ (R01221, EC 1.4.1.27). Catalysed by glycine cleavage system P protein (glycine dehydrogenase): 122576243; dihydrolipoyl dehydrogenase: 122573854; glycine cleavage system T protein (aminomethyltransferase): 122575224; glycine cleavage system H protein: ppl (122569339).

Galactose degradation, Leloir pathway, galactose => alpha-D-glucose-1P (module M00632, complete in this genome):
Step 1: D-Galactose <=> alpha-D-Galactose (R10619, EC 5.1.3.3). Catalysed by aldose 1-epimerase: 122572294, 122572365, 122573386.
Step 2: alpha-D-Galactose <=> alpha-D-Galactose 1-phosphate. ATP + alpha-D-Galactose <=> ADP + alpha-D-Galactose 1-phosphate (R01092, EC 2.7.1.6). Catalysed by galactokinase: 122568919.
Step 3: alpha-D-Galactose 1-phosphate + UDP-glucose <=> UDP-alpha-D-galactose + D-Glucose 1-phosphate. UDP-glucose + alpha-D-Galactose 1-phosphate <=> D-Glucose 1-phosphate + UDP-alpha-D-galactose (R00955, EC 2.7.7.12). Catalysed by UDPglucose--hexose-1-phosphate uridylyltransferase: Galt (122573520).
Step 4: UDP-alpha-D-galactose <=> UDP-glucose. UDP-glucose <=> UDP-alpha-D-galactose (R00291, EC 5.1.3.2). Catalysed by UDP-glucose 4-epimerase: Gale (122566671), 122571974.

Fatty acid biosynthesis, initiation (module M00082, complete in this genome):
Step 1: Acetyl-CoA <=> Malonyl-CoA. ATP + Acetyl-CoA + HCO3- <=> ADP + Orthophosphate + Malonyl-CoA (R00742, EC 6.4.1.2). Catalysed by acetyl-CoA carboxylase / biotin carboxylase 1: ACC (122573463).
Step 2: Malonyl-CoA <=> Malonyl-[acyl-carrier protein]. Malonyl-CoA + Acyl-carrier protein <=> CoA + Malonyl-[acyl-carrier protein] (R01626, EC 2.3.1.39, 2.3.1.85). Catalysed by [acyl-carrier-protein] S-malonyltransferase: beg (122578038); fatty acid synthase, animal type: 122570077, FASN1.
Step 3: From the substrate of step 1: Acetyl-CoA <=> Acetyl-[acyl-carrier protein]. Acetyl-CoA + Acyl-carrier protein <=> CoA + Acetyl-[acyl-carrier protein] (R01624, EC 2.3.1.85). Catalysed by fatty acid synthase, animal type: 122570077, FASN1.
Step 4: Acetyl-[acyl-carrier protein] + Malonyl-[acyl-carrier protein] <=> Acetoacetyl-[acp]. Reaction R04355 (122570077, FASN1, 122566369), as in step 1 of module M00083.

Triacylglycerol biosynthesis (module M00089, complete in this genome):
Step 1: sn-Glycerol 3-phosphate <=> 1-Acyl-sn-glycerol 3-phosphate. sn-Glycerol 3-phosphate + Acyl-CoA <=> 1-Acyl-sn-glycerol 3-phosphate + CoA (R00851, EC 2.3.1.15). Catalysed by glycerol-3-phosphate O-acyltransferase 1/2: mino (122575813); glycerol-3-phosphate O-acyltransferase 3/4: Gpat4 (122575589).
Step 2: 1-Acyl-sn-glycerol 3-phosphate <=> Phosphatidate. Phosphatidate + CoA <=> 1-Acyl-sn-glycerol 3-phosphate + Acyl-CoA (R02241, EC 2.3.1.51). Catalysed by lysophosphatidate acyltransferase: Agpat1 (122565735); lysocardiolipin and lysophospholipid acyltransferase: 122568056; lysophospholipid acyltransferase 1/2: oys (122568190); lysophosphatidic acid acyltransferase / lysophosphatidylinositol acyltransferase: 122567684.
Step 3: Phosphatidate <=> 1,2-Diacyl-sn-glycerol. Phosphatidate + H2O <=> 1,2-Diacyl-sn-glycerol + Orthophosphate (R02239, EC 3.1.3.4). Catalysed by phospholipid phosphatase: wun (122572555), 122577931; phosphatidate phosphatase LPIN: Lpin (122571876).
Step 4: 1,2-Diacyl-sn-glycerol <=> Triacylglycerol. Triacylglycerol + CoA <=> 1,2-Diacyl-sn-glycerol + Acyl-CoA (R02251, EC 2.3.1.20). Catalysed by diacylglycerol O-acyltransferase 1: mdy (122574321).

UDP-GlcNAc biosynthesis, eukaryotes, Fru-6P => UDP-GlcNAc (module M00892, complete in this genome):
Step 1: D-Fructose 6-phosphate <=> D-Glucosamine 6-phosphate. L-Glutamine + D-Fructose 6-phosphate <=> L-Glutamate + D-Glucosamine 6-phosphate (R00768, EC 2.6.1.16). Catalysed by glutamine---fructose-6-phosphate transaminase (isomerizing): 122566810.
Step 2: D-Glucosamine 6-phosphate <=> N-Acetyl-D-glucosamine 6-phosphate. Acetyl-CoA + D-Glucosamine 6-phosphate <=> CoA + N-Acetyl-D-glucosamine 6-phosphate (R02058, EC 2.3.1.4). Catalysed by glucosamine-phosphate N-acetyltransferase: Gnpnat (122567584).
Step 3: N-Acetyl-D-glucosamine 6-phosphate <=> N-Acetyl-alpha-D-glucosamine 1-phosphate (R08193, EC 5.4.2.3). Catalysed by phosphoacetylglucosamine mutase: nst (122565766).
Step 4: N-Acetyl-alpha-D-glucosamine 1-phosphate <=> UDP-N-acetyl-alpha-D-glucosamine. UTP + N-Acetyl-alpha-D-glucosamine 1-phosphate <=> Diphosphate + UDP-N-acetyl-alpha-D-glucosamine (R00416, EC 2.7.7.23). Catalysed by UDP-N-acetylglucosamine/UDP-N-acetylgalactosamine diphosphorylase: mmy (122572669).

Proline metabolism (module M00972, complete in this genome):
Step 1: L-Ornithine <=> L-Glutamate 5-semialdehyde. L-Ornithine + 2-Oxoglutarate <=> L-Glutamate 5-semialdehyde + L-Glutamate (R00667, EC 2.6.1.13). Catalysed by ornithine--oxo-acid transaminase: Oat (122575478).
Step 2: L-Glutamate 5-semialdehyde <=> (S)-1-Pyrroline-5-carboxylate. L-Glutamate 5-semialdehyde <=> (S)-1-Pyrroline-5-carboxylate + H2O (R03314). Non-enzymatic.
Step 3: (S)-1-Pyrroline-5-carboxylate <=> L-Proline. L-Proline + NAD+ <=> (S)-1-Pyrroline-5-carboxylate + NADH + H+ (R01248, EC 1.5.1.2). Catalysed by pyrroline-5-carboxylate reductase: P5cr (122567097), 122573620. Alternatively: L-Proline + NADP+ <=> (S)-1-Pyrroline-5-carboxylate + NADPH + H+ (R01251, EC 1.5.1.2). Catalysed by pyrroline-5-carboxylate reductase: P5cr, 122573620.
Step 4: L-Proline <=> (S)-1-Pyrroline-5-carboxylate. L-Proline + Quinone <=> (S)-1-Pyrroline-5-carboxylate + Hydroquinone (R01253, EC 1.5.5.2). Catalysed by proline dehydrogenase: slgA (122566874).

GPI-anchor remodeling (module M00983, complete in this genome):
Step 1: C22970 <=> C22971. C22970 + H2O <=> C22971 + Hexadecanoic acid (R13398, EC 3.-.-.-). Catalysed by GPI inositol-deacylase: PGAP1 (122568961).
Step 2: C22971 <=> C22963. C22971 + H2O <=> C22963 + Ethanolamine phosphate (R13399, EC 3.1.-.-). Catalysed by ethanolamine phosphate phosphodiesterase: PGAP5 (122572469).
Step 3: C22963 <=> C22964. C22963 + H2O <=> C22964 + Unsaturated fatty acid (R13394, EC 3.1.1.-). Catalysed by post-GPI attachment to proteins factor 3: PGAP3 (122573346).
Step 4: C22964 <=> C22965. C22964 + Stearoyl-CoA <=> C22965 + CoA (R13396, EC 2.3.1.-). Catalysed by post-GPI attachment to proteins factor 2: 122566510, 122566986.

Serine biosynthesis, glycerate-3P => serine (module M00020, complete in this genome):
Step 1: 3-Phospho-D-glycerate <=> 3-Phosphonooxypyruvate. 3-Phospho-D-glycerate + NAD+ <=> 3-Phosphonooxypyruvate + NADH + H+ (R01513, EC 1.1.1.95). Catalysed by D-3-phosphoglycerate dehydrogenase / 2-oxoglutarate reductase: 122576692.
Step 2: 3-Phosphonooxypyruvate <=> O-Phospho-L-serine. O-Phospho-L-serine + 2-Oxoglutarate <=> 3-Phosphonooxypyruvate + L-Glutamate (R04173, EC 2.6.1.52). Catalysed by phosphoserine aminotransferase: 122567137.
Step 3: O-Phospho-L-serine <=> L-Serine. O-Phospho-L-serine + H2O <=> L-Serine + Orthophosphate (R00582, EC 3.1.3.3). Catalysed by phosphoserine phosphatase: aay (122569703).

GABA (gamma-Aminobutyrate) shunt (module M00027, complete in this genome):
Step 1: L-Glutamate <=> 4-Aminobutanoate. L-Glutamate <=> 4-Aminobutanoate + CO2 (R00261, EC 4.1.1.15). Catalysed by glutamate decarboxylase: Gad1 (122574035).
Step 2: 4-Aminobutanoate <=> Succinate semialdehyde. 4-Aminobutanoate + 2-Oxoglutarate <=> Succinate semialdehyde + L-Glutamate (R01648, EC 2.6.1.19). Catalysed by 4-aminobutyrate aminotransferase / (S)-3-amino-2-methylpropionate transaminase: 122566088, Gabat (122570703).
Step 3: Succinate semialdehyde <=> Succinate. Succinate semialdehyde + NAD+ + H2O <=> Succinate + NADH + H+ (R00713, EC 1.2.1.24). Catalysed by succinate-semialdehyde dehydrogenase: Ssadh (122572109).

C10-C20 isoprenoid biosynthesis, non-plant eukaryotes (module M00367, complete in this genome):
Step 1: Dimethylallyl diphosphate + Isopentenyl diphosphate <=> Geranyl diphosphate. Dimethylallyl diphosphate + Isopentenyl diphosphate <=> Diphosphate + Geranyl diphosphate (R01658, EC 2.5.1.1). Catalysed by farnesyl diphosphate synthase: Fpps (122572631); geranylgeranyl diphosphate synthase, type III: qm (122569731).
Step 2: Geranyl diphosphate + Isopentenyl diphosphate <=> trans,trans-Farnesyl diphosphate. Geranyl diphosphate + Isopentenyl diphosphate <=> Diphosphate + trans,trans-Farnesyl diphosphate (R02003, EC 2.5.1.10). Catalysed by farnesyl diphosphate synthase: Fpps; geranylgeranyl diphosphate synthase, type III: qm.
Step 3: trans,trans-Farnesyl diphosphate + Isopentenyl diphosphate <=> Geranylgeranyl diphosphate. trans,trans-Farnesyl diphosphate + Isopentenyl diphosphate <=> Diphosphate + Geranylgeranyl diphosphate (R02061, EC 2.5.1.29). Catalysed by geranylgeranyl diphosphate synthase, type III: qm.

Inositol phosphate metabolism, Ins(1,3,4)P3 => phytate (module M00132, complete in this genome):
Step 1: 1D-myo-Inositol 1,3,4-trisphosphate <=> 1D-myo-Inositol 1,3,4,6-tetrakisphosphate. ATP + 1D-myo-Inositol 1,3,4-trisphosphate <=> ADP + 1D-myo-Inositol 1,3,4,6-tetrakisphosphate (R03429, EC 2.7.1.159). Catalysed by inositol-1,3,4-trisphosphate 5/6-kinase / inositol-tetrakisphosphate 1-kinase: 122572192.
Step 2: 1D-myo-Inositol 1,3,4,6-tetrakisphosphate <=> 1D-myo-Inositol 1,3,4,5,6-pentakisphosphate. ATP + 1D-myo-Inositol 1,3,4,6-tetrakisphosphate <=> ADP + 1D-myo-Inositol 1,3,4,5,6-pentakisphosphate (R03478, EC 2.7.1.140). Catalysed by inositol-polyphosphate multikinase: Ipk2 (122566091).
Step 3: 1D-myo-Inositol 1,3,4,5,6-pentakisphosphate <=> Phytic acid. Phytic acid + ADP <=> 1D-myo-Inositol 1,3,4,5,6-pentakisphosphate + ATP (R05202, EC 2.7.1.158). Catalysed by inositol-pentakisphosphate 2-kinase: Ipk1 (122576660).

Glycosaminoglycan biosynthesis, heparan sulfate backbone (module M00059, complete in this genome):
Step 1: (Gal)2 (GlcA)1 (Xyl)1 (Ser)1 <=> (Gal)2 (GlcA)1 (GlcNAc)1 (Xyl)1 (Ser)1. UDP-N-acetyl-D-glucosamine + G00157 <=> UDP + G00162 (R05930, EC 2.4.1.223). Catalysed by alpha-1,4-N-acetylglucosaminyltransferase EXTL3: botv (122571851).
Step 2: (Gal)2 (GlcA)1 (GlcNAc)1 (Xyl)1 (Ser)1 <=> (Gal)2 (GlcA)2 (GlcNAc)1 (Xyl)1 (Ser)1. UDP-D-glucuronate + G00162 <=> UDP + G00163 (R05935, EC 2.4.1.225). Catalysed by glucuronyl/N-acetylglucosaminyl transferase EXT1: ttv (122571366); glucuronyl/N-acetylglucosaminyl transferase EXT2: sotv (122577021).
Step 3: (Gal)2 (GlcA)2 (GlcNAc)1 (Xyl)1 (Ser)1 <=> (Gal)2 (GlcA)2 (GlcNAc)2 (Xyl)1 (Ser)1. UDP-N-acetyl-D-glucosamine + G00163 <=> UDP + G00164 (R05936, EC 2.4.1.224). Catalysed by alpha-1,4-N-acetylglucosaminyltransferase EXTL3: botv.

Proline biosynthesis, glutamate => proline (module M00015, complete in this genome):
Step 1: L-Glutamate <=> L-Glutamyl 5-phosphate. ATP + L-Glutamate <=> ADP + L-Glutamyl 5-phosphate (R00239, EC 2.7.2.11). Catalysed by delta-1-pyrroline-5-carboxylate synthetase: P5CS (122571459).
Step 2: L-Glutamyl 5-phosphate <=> L-Glutamate 5-semialdehyde. L-Glutamate 5-semialdehyde + Orthophosphate + NADP+ <=> L-Glutamyl 5-phosphate + NADPH + H+ (R03313, EC 1.2.1.41). Catalysed by delta-1-pyrroline-5-carboxylate synthetase: P5CS.
Step 3: L-Glutamate 5-semialdehyde <=> (S)-1-Pyrroline-5-carboxylate. L-Glutamate 5-semialdehyde <=> (S)-1-Pyrroline-5-carboxylate + H2O (R03314). Non-enzymatic.
Step 4: (S)-1-Pyrroline-5-carboxylate <=> L-Proline. Reaction R01251 (P5cr, 122573620), as in step 3 of module M00972.

Acylglycerol degradation (module M00098, complete in this genome):
Step 1: Triacylglycerol <=> 1,2-Diacyl-sn-glycerol. Triacylglycerol + H2O <=> 1,2-Diacyl-sn-glycerol + Fatty acid (R02250, EC 3.1.1.3). Catalysed by pancreatic triacylglycerol lipase: 122573493, 122576389, 122576580; pancreatic lipase-related protein 1: 122568462; patatin-like phospholipase domain-containing protein 2: bmm (122568718).
Step 2: 1,2-Diacyl-sn-glycerol <=> 1-Acylglycerol. 1,2-Diacyl-sn-glycerol + H2O <=> 1-Acylglycerol + Fatty acid (R02687, EC 3.1.1.3). Catalysed by pancreatic triacylglycerol lipase: 122573493, 122576389, 122576580; pancreatic lipase-related protein 1: 122568462; patatin-like phospholipase domain-containing protein 2: bmm.
Step 3: 1-Acylglycerol <=> Glycerol. 1-Acylglycerol + H2O <=> Glycerol + Fatty acid (R01351, EC 3.1.1.23). Catalysed by abhydrolase domain-containing protein 16A: 122568941.

UDP-Glc biosynthesis, Glc => UDP-Glc (module M00549, complete in this genome):
Step 1: alpha-D-Glucose <=> alpha-D-Glucose 6-phosphate. Reaction R01786 (122566758, Hex-A), as in step 1 of module M00001.
Step 2: alpha-D-Glucose 6-phosphate <=> D-Glucose 1-phosphate. D-Glucose 1-phosphate <=> alpha-D-Glucose 6-phosphate (R00959, EC 5.4.2.2). Catalysed by phosphoglucomutase: Pgm1 (122575976); phosphoglucomutase / phosphopentomutase: Pgm2a (122565694).
Step 3: D-Glucose 1-phosphate <=> UDP-glucose. UTP + D-Glucose 1-phosphate <=> Diphosphate + UDP-glucose (R00289, EC 2.7.7.9). Catalysed by UTP--glucose-1-phosphate uridylyltransferase: UGP (122576762).

Phosphatidylcholine (PC) biosynthesis, choline => PC (module M00090, complete in this genome):
Step 1: Choline <=> Choline phosphate. ATP + Choline <=> ADP + Choline phosphate (R01021, EC 2.7.1.32). Catalysed by choline/ethanolamine kinase: 122573384.
Step 2: Choline phosphate <=> CDP-choline. CTP + Choline phosphate <=> Diphosphate + CDP-choline (R01890, EC 2.7.7.15). Catalysed by choline-phosphate cytidylyltransferase: 122576819.
Step 3: CDP-choline <=> Phosphatidylcholine. CDP-choline + 1,2-Diacyl-sn-glycerol <=> CMP + Phosphatidylcholine (R01321, EC 2.7.8.2). Catalysed by choline/ethanolamine phosphotransferase: bbc (122575377).

Phosphatidylethanolamine (PE) biosynthesis, ethanolamine => PE (module M00092, complete in this genome):
Step 1: Ethanolamine <=> Ethanolamine phosphate. ATP + Ethanolamine <=> ADP + Ethanolamine phosphate (R01468, EC 2.7.1.82). Catalysed by ethanolamine kinase: eas (122568599); choline/ethanolamine kinase: 122573384.
Step 2: Ethanolamine phosphate <=> CDP-ethanolamine. CTP + Ethanolamine phosphate <=> Diphosphate + CDP-ethanolamine (R02038, EC 2.7.7.14). Catalysed by ethanolamine-phosphate cytidylyltransferase: Pect (122574957).
Step 3: CDP-ethanolamine <=> Phosphatidylethanolamine. CDP-ethanolamine + 1,2-Diacyl-sn-glycerol <=> CMP + Phosphatidylethanolamine (R02057, EC 2.7.8.1). Catalysed by ethanolaminephosphotransferase: 122576185; choline/ethanolamine phosphotransferase: bbc.

Molting hormone biosynthesis, insects, 2,22,25-trideoxyecdysone => ecdysone => 20-hydroxyecdysone (module M01013, complete in this genome):
Step 1: 2,22,25-Trideoxyecdysone <=> 2,22-Dideoxyecdysone (R08133, EC 1.14.-.-). Catalysed by ecdysteroid 25-hydroxylase: phtm (122574315).
Step 2: 2,22-Dideoxyecdysone <=> 2-Deoxyecdysone. 2,22-Dideoxyecdysone + Oxygen + 2 Reduced adrenal ferredoxin + 2 H+ <=> 2-Deoxyecdysone + 2 Oxidized adrenal ferredoxin + H2O (R08134, EC 1.14.15.44). Catalysed by 3-dehydro-2,22-dideoxyecdysone 22-hydroxylase: dib (122574482).
Step 3: 2-Deoxyecdysone <=> Ecdysone (R08135, EC 1.14.-.-). Catalysed by ecdysteroid 2-hydroxylase: sad (122566326).
Step 4: Ecdysone <=> 20-Hydroxyecdysone. Ecdysone + Reduced acceptor + Oxygen <=> 20-Hydroxyecdysone + Acceptor + H2O (R02374, EC 1.14.99.22). Catalysed by ecdysone 20-monooxygenase: shd (122567730).

GDP-Man biosynthesis, Man => GDP-Man (module M01015, complete in this genome):
Step 1: D-Mannose <=> D-Mannose 6-phosphate. ATP + D-Mannose <=> ADP + D-Mannose 6-phosphate (R01326, EC 2.7.1.1). Catalysed by hexokinase: 122566758, Hex-A.
Step 2: D-Mannose 6-phosphate <=> D-Mannose 1-phosphate (R01818, EC 5.4.2.8). Catalysed by phosphomannomutase: Pmm2 (122572558).
Step 3: D-Mannose 1-phosphate <=> GDP-mannose. GTP + D-Mannose 1-phosphate <=> Diphosphate + GDP-mannose (R00885, EC 2.7.7.13). Catalysed by mannose-1-phosphate guanylyltransferase: Gmppb (122572672), Gmppa (122575017).

Polyamine biosynthesis, arginine => ornithine => putrescine (module M00134, complete in this genome):
Step 1: L-Arginine <=> L-Ornithine. L-Arginine + H2O <=> L-Ornithine + Urea (R00551, EC 3.5.3.1). Catalysed by arginase: arg (122571436).
Step 2: L-Ornithine <=> Putrescine. L-Ornithine <=> Putrescine + CO2 (R00670, EC 4.1.1.17). Catalysed by ornithine decarboxylase: 122568540, 122568543, 122568544.

Glutathione biosynthesis, glutamate => glutathione (module M00118, complete in this genome):
Step 1: L-Glutamate <=> gamma-L-Glutamyl-L-cysteine. ATP + L-Glutamate + L-Cysteine <=> ADP + Orthophosphate + gamma-L-Glutamyl-L-cysteine (R00894, EC 6.3.2.2). Catalysed by glutamate---cysteine ligase catalytic subunit: Gclc (122571449); glutamate---cysteine ligase regulatory subunit: Gclm (122568545).
Step 2: gamma-L-Glutamyl-L-cysteine <=> Glutathione. ATP + gamma-L-Glutamyl-L-cysteine + Glycine <=> ADP + Orthophosphate + Glutathione (R00497, EC 6.3.2.3). Catalysed by glutathione synthase: 122567110, 122568172.

Sphingosine degradation (module M00100, complete in this genome):
Step 1: Sphingosine <=> Sphingosine 1-phosphate. Sphingosine + ATP <=> Sphingosine 1-phosphate + ADP (R01926, EC 2.7.1.91). Catalysed by sphingosine kinase: Sk2 (122577726).
Step 2: Sphingosine 1-phosphate <=> Ethanolamine phosphate. Sphingosine 1-phosphate <=> Ethanolamine phosphate + Hexadecenal (R06516, EC 4.1.2.27). Catalysed by sphinganine-1-phosphate aldolase: Sply (122576120).

Glycogen degradation, glycogen => glucose-6P (module M00855, complete in this genome):
Step 1: Starch <=> D-Glucose 1-phosphate. Starch + Orthophosphate <=> Amylose + D-Glucose 1-phosphate (R02111, EC 2.4.1.1). Catalysed by glycogen phosphorylase: Glyp (122570897); glycogen debranching enzyme: 122573967.
Step 2: D-Glucose 1-phosphate <=> D-Glucose 6-phosphate (R08639, EC 5.4.2.2). Catalysed by phosphoglucomutase: Pgm1.

GDP-L-Fuc biosynthesis, GDP-Man => GDP-L-Fuc (module M01016, complete in this genome):
Step 1: GDP-mannose <=> GDP-4-dehydro-6-deoxy-D-mannose. GDP-mannose <=> GDP-4-dehydro-6-deoxy-D-mannose + H2O (R00888, EC 4.2.1.47). Catalysed by GDPmannose 4,6-dehydratase: Gmd (122569634).
Step 2: GDP-4-dehydro-6-deoxy-D-mannose <=> GDP-L-fucose. GDP-L-fucose + NADP+ <=> GDP-4-dehydro-6-deoxy-D-mannose + NADPH + H+ (R05692, EC 1.1.1.271). Catalysed by GDP-L-fucose synthase: Gmer (122573632).

Lysine degradation, lysine => saccharopine => acetoacetyl-CoA (module M00032, partly present):
Step 1: L-Lysine <=> N6-(L-1,3-Dicarboxypropyl)-L-lysine. N6-(L-1,3-Dicarboxypropyl)-L-lysine + NADP+ + H2O <=> L-Lysine + 2-Oxoglutarate + NADPH + H+ (R00716, EC 1.5.1.8). Catalysed by alpha-aminoadipic semialdehyde synthase: LKRSDH (122572167).
Step 2: N6-(L-1,3-Dicarboxypropyl)-L-lysine <=> L-2-Aminoadipate 6-semialdehyde. N6-(L-1,3-Dicarboxypropyl)-L-lysine + NAD+ + H2O <=> L-Glutamate + L-2-Aminoadipate 6-semialdehyde + NADH + H+ (R02313, EC 1.5.1.9). Catalysed by alpha-aminoadipic semialdehyde synthase: LKRSDH.
